A KEGG organism pathway
Organism: Streptococcus equinus (Prokaryotes > Bacteria > Bacilli > Streptococcus)
Projected from a reference pathway through KEGG orthologs, so not all of it need apply to this organism.
Only part of this genome's gene assignments is listed here.

Reaction sequence 1:
Step 1: Acetyl-CoA <=> Acetyl phosphate. Acetyl-CoA + Orthophosphate <=> CoA + Acetyl phosphate (R00230, EC 2.3.1.8). Catalysed by phosphate acetyltransferase: pta (A6J79_10080).
Step 2: Acetyl phosphate <=> Acetate. ATP + Acetate <=> ADP + Acetyl phosphate (R00315, EC 2.7.2.1). Catalysed by acetate kinase: A6J79_02200.

Reaction sequence 2 (genes listed for only part of it):
Step 1: CO2 + D-Ribulose 1,5-bisphosphate <=> 3-Phospho-D-glycerate. Reaction R00024.
Step 2: 3-Phospho-D-glycerate <=> 3-Phospho-D-glyceroyl phosphate. ATP + 3-Phospho-D-glycerate <=> ADP + 3-Phospho-D-glyceroyl phosphate (R01512, EC 2.7.2.3). Catalysed by phosphoglycerate kinase: pgk (A6J79_01735).
Step 3: 3-Phospho-D-glyceroyl phosphate <=> D-Glyceraldehyde 3-phosphate. D-Glyceraldehyde 3-phosphate + Orthophosphate + NAD+ <=> 3-Phospho-D-glyceroyl phosphate + NADH + H+ (R01061, EC 1.2.1.12). Catalysed by glyceraldehyde 3-phosphate dehydrogenase (phosphorylating): gap (A6J79_01745).
Step 4: D-Glyceraldehyde 3-phosphate <=> Glycerone phosphate (R01015, EC 5.3.1.1). Catalysed by triosephosphate isomerase (TIM): A6J79_05365.
Step 5: D-Glyceraldehyde 3-phosphate + Glycerone phosphate <=> D-Fructose 1,6-bisphosphate. D-Fructose 1,6-bisphosphate <=> Glycerone phosphate + D-Glyceraldehyde 3-phosphate (R01068, EC 4.1.2.13). Catalysed by fructose-bisphosphate aldolase, class II: fba (A6J79_02355).
Step 6: D-Fructose 1,6-bisphosphate <=> D-Fructose 6-phosphate. Reaction R00762.
Step 7: D-Fructose 6-phosphate + D-Glyceraldehyde 3-phosphate <=> D-Erythrose 4-phosphate + D-Xylulose 5-phosphate (R01067, EC 2.2.1.1). Catalysed by transketolase: tkt (A6J79_05370), A6J79_09230, A6J79_09235.
Step 8: D-Erythrose 4-phosphate + Glycerone phosphate <=> Sedoheptulose 1,7-bisphosphate. Sedoheptulose 1,7-bisphosphate <=> Glycerone phosphate + D-Erythrose 4-phosphate (R01829, EC 4.1.2.13). Catalysed by fructose-bisphosphate aldolase, class II: fba.
Step 9: From the product of step 7: D-Erythrose 4-phosphate + D-Fructose 6-phosphate <=> Sedoheptulose 7-phosphate + D-Glyceraldehyde 3-phosphate. Reaction R08575.
Step 10: From the product of step 8: Sedoheptulose 1,7-bisphosphate <=> Sedoheptulose 7-phosphate. Reaction R01845.
Step 11: Sedoheptulose 7-phosphate + D-Glyceraldehyde 3-phosphate <=> D-Ribose 5-phosphate + D-Xylulose 5-phosphate (R01641, EC 2.2.1.1). Catalysed by transketolase: tkt, A6J79_09230, A6J79_09235.
Step 12: D-Ribose 5-phosphate <=> D-Ribulose 5-phosphate (R01056, EC 5.3.1.6). Catalysed by ribose 5-phosphate isomerase A: A6J79_07790.
Step 13: From the product of step 11: D-Xylulose 5-phosphate <=> D-Ribulose 5-phosphate. D-Ribulose 5-phosphate <=> D-Xylulose 5-phosphate (R01529, EC 5.1.3.1). Catalysed by ribulose-phosphate 3-epimerase: rpe (A6J79_01785).
Step 14: D-Ribulose 5-phosphate <=> D-Ribulose 1,5-bisphosphate. Reaction R01523.

Reaction sequence 3 (genes listed for only part of it):
Step 1: beta-D-Glucose 6-phosphate <=> D-Glucono-1,5-lactone 6-phosphate. Reaction R02736 or R10907.
Step 2: D-Glucono-1,5-lactone 6-phosphate <=> 6-Phospho-D-gluconate. Reaction R02035.
Step 3: 6-Phospho-D-gluconate <=> D-Ribulose 5-phosphate. Reaction R01528 or R10221.
Step 4: D-Ribulose 5-phosphate <=> D-Xylulose 5-phosphate. Reaction R01529 (rpe), as in step 13 of reaction sequence 2.
Step 5: From the product of step 3: D-Ribulose 5-phosphate <=> D-Ribose 5-phosphate. Reaction R01056 (A6J79_07790), as in step 12 of reaction sequence 2.
Step 6: D-Ribose 5-phosphate + D-Xylulose 5-phosphate <=> Sedoheptulose 7-phosphate + D-Glyceraldehyde 3-phosphate. Reaction R01641 (tkt, A6J79_09230, A6J79_09235), as in step 11 of reaction sequence 2.
Step 7: Sedoheptulose 7-phosphate + D-Glyceraldehyde 3-phosphate <=> D-Erythrose 4-phosphate + D-Fructose 6-phosphate. Reaction R08575.
Step 8: D-Erythrose 4-phosphate + D-Xylulose 5-phosphate <=> D-Fructose 6-phosphate + D-Glyceraldehyde 3-phosphate. Reaction R01067 (tkt, A6J79_09230, A6J79_09235), as in step 7 of reaction sequence 2.
Step 9: D-Fructose 6-phosphate <=> alpha-D-Glucose 6-phosphate. alpha-D-Glucose 6-phosphate <=> D-Fructose 6-phosphate (R13199, EC 5.3.1.9). Catalysed by glucose-6-phosphate isomerase: A6J79_03925.
Step 10: alpha-D-Glucose 6-phosphate <=> beta-D-Glucose 6-phosphate (R02739, EC 5.3.1.9). Catalysed by glucose-6-phosphate isomerase: A6J79_03925.

Further reactions:
Acetyl-CoA <=> Malonyl-CoA. ATP + Acetyl-CoA + HCO3- <=> ADP + Orthophosphate + Malonyl-CoA (R00742, EC 6.4.1.2). Catalysed by acetyl-CoA carboxylase, biotin carboxylase subunit: A6J79_04870; acetyl-CoA carboxylase carboxyl transferase subunit alpha: A6J79_04880; acetyl-CoA carboxylase carboxyl transferase subunit beta: A6J79_04875.
Catechol <=> 2-Hydroxymuconate semialdehyde. Catechol + Oxygen <=> 2-Hydroxymuconate semialdehyde (R00816, EC 1.13.11.2). Catalysed by catechol 2,3-dioxygenase: A6J79_09520.
2-Hydroxymuconate <=> gamma-Oxalocrotonate (R03966, EC 5.3.2.6). Catalysed by 4-oxalocrotonate tautomerase: A6J79_07765.
Acetaldehyde <=> Acetyl-CoA. Acetaldehyde + CoA + NAD+ <=> Acetyl-CoA + NADH + H+ (R00228, EC 1.2.1.10). Catalysed by acetaldehyde dehydrogenase / alcohol dehydrogenase: A6J79_02320.
4-Methylcatechol <=> 2-Hydroxy-5-methyl-cis,cis-muconic semialdehyde. 4-Methylcatechol + Oxygen <=> 2-Hydroxy-5-methyl-cis,cis-muconic semialdehyde (R05295, EC 1.13.11.2). Catalysed by catechol 2,3-dioxygenase: A6J79_09520.
2-Hydroxy-5-methyl-cis,cis-muconate <=> 2-Oxo-5-methyl-cis-muconate (R05389, EC 5.3.2.6). Catalysed by 4-oxalocrotonate tautomerase: A6J79_07765.
Phosphoenolpyruvate <=> Oxaloacetate. Orthophosphate + Oxaloacetate <=> H2O + Phosphoenolpyruvate + CO2 (R00345, EC 4.1.1.31). Catalysed by phosphoenolpyruvate carboxylase: A6J79_06740.
2-Oxoglutarate <=> Isocitrate. Isocitrate + NADP+ <=> 2-Oxoglutarate + CO2 + NADPH + H+ (R00267, EC 1.1.1.42). Catalysed by isocitrate dehydrogenase: A6J79_06885.
Isocitrate <=> cis-Aconitate. Isocitrate <=> cis-Aconitate + H2O (R01900, EC 4.2.1.3). Catalysed by aconitate hydratase: acnA (A6J79_06875).
cis-Aconitate <=> Citrate. Citrate <=> cis-Aconitate + H2O (R01325, EC 4.2.1.3). Catalysed by aconitate hydratase: acnA.
Oxaloacetate + Acetyl-CoA <=> Citrate. Citrate + CoA <=> Acetyl-CoA + H2O + Oxaloacetate (R00351, EC 2.3.3.1). Catalysed by citrate synthase: A6J79_06880.
Isocitrate <=> Oxalosuccinate. Isocitrate + NADP+ <=> Oxalosuccinate + NADPH + H+ (R01899, EC 1.1.1.42). Catalysed by isocitrate dehydrogenase: A6J79_06885.
Oxalosuccinate <=> 2-Oxoglutarate. Oxalosuccinate <=> 2-Oxoglutarate + CO2 (R00268, EC 1.1.1.42). Catalysed by isocitrate dehydrogenase: A6J79_06885.
2-Oxoglutarate <=> L-Glutamate. L-Glutamate + NADP+ + H2O <=> 2-Oxoglutarate + Ammonia + NADPH + H+ (R00248, EC 1.4.1.4). Catalysed by glutamate dehydrogenase (NADP+): A6J79_05005.
Glycine <=> L-Serine. 5,10-Methylenetetrahydrofolate + Glycine + H2O <=> Tetrahydrofolate + L-Serine (R00945, EC 2.1.2.1). Catalysed by glycine hydroxymethyltransferase: glyA (A6J79_08995).
D-Glycerate <=> 2-Phospho-D-glycerate. D-Glycerate + ATP <=> 2-Phospho-D-glycerate + ADP (R08572, EC 2.7.1.165). Catalysed by glycerate 2-kinase: A6J79_06140.
2-Phospho-D-glycerate <=> Phosphoenolpyruvate. 2-Phospho-D-glycerate <=> Phosphoenolpyruvate + H2O (R00658, EC 4.2.1.11). Catalysed by enolase 1/2/3: A6J79_06150.
Formate + Tetrahydrofolate <=> 10-Formyltetrahydrofolate. Tetrahydrofolate + Formate + ATP <=> ADP + Orthophosphate + 10-Formyltetrahydrofolate (R00943, EC 6.3.4.3). Catalysed by formate--tetrahydrofolate ligase: A6J79_08855.
10-Formyltetrahydrofolate <=> 5,10-Methenyltetrahydrofolate. 5,10-Methenyltetrahydrofolate + H2O <=> 10-Formyltetrahydrofolate + H+ (R01655, EC 3.5.4.9). Catalysed by methylenetetrahydrofolate dehydrogenase (NADP+) / methenyltetrahydrofolate cyclohydrolase: A6J79_06040.
5,10-Methenyltetrahydrofolate <=> 5,10-Methylenetetrahydrofolate. 5,10-Methylenetetrahydrofolate + NADP+ <=> 5,10-Methenyltetrahydrofolate + NADPH (R01220, EC 1.5.1.5). Catalysed by methylenetetrahydrofolate dehydrogenase (NADP+) / methenyltetrahydrofolate cyclohydrolase: A6J79_06040.
5,10-Methylenetetrahydrofolate <=> 5-Methyltetrahydrofolate. 5-Methyltetrahydrofolate + NAD+ <=> 5,10-Methylenetetrahydrofolate + NADH + H+ (R07168, EC 1.5.1.54). Catalysed by methylenetetrahydrofolate reductase (NADH): metF (A6J79_08880).
L-Aspartate <=> 4-Phospho-L-aspartate. ATP + L-Aspartate <=> ADP + 4-Phospho-L-aspartate (R00480, EC 2.7.2.4). Catalysed by aspartate kinase: A6J79_04810.
4-Phospho-L-aspartate <=> L-Aspartate 4-semialdehyde. L-Aspartate 4-semialdehyde + Orthophosphate + NADP+ <=> 4-Phospho-L-aspartate + NADPH + H+ (R02291, EC 1.2.1.11). Catalysed by aspartate-semialdehyde dehydrogenase: A6J79_09165.
Ascorbate <=> L-Ascorbate 6-phosphate. Protein N(pi)-phospho-L-histidine + Ascorbate <=> Protein histidine + L-Ascorbate 6-phosphate (R07671, EC 2.7.1.194). Catalysed by ascorbate PTS system EIIB component: A6J79_09245; ascorbate PTS system EIIC component: A6J79_09240.
D-Fructose 6-phosphate <=> D-Fructose 1,6-bisphosphate. ATP + D-Fructose 6-phosphate <=> ADP + D-Fructose 1,6-bisphosphate (R00756, EC 2.7.1.11). Catalysed by 6-phosphofructokinase 1: pfkA (A6J79_07355).
2-Oxo-2,3-dihydrofuran-5-acetate <=> 3-Oxoadipate. 2-Oxo-2,3-dihydrofuran-5-acetate + H2O <=> 3-Oxoadipate (R02991, EC 3.1.1.24). Catalysed by 3-oxoadipate enol-lactonase: A6J79_05725.
(Z)-But-2-ene-1,2,3-tricarboxylate <=> (2S,3R)-3-Hydroxybutane-1,2,3-tricarboxylate. (2S,3R)-3-Hydroxybutane-1,2,3-tricarboxylate <=> (Z)-But-2-ene-1,2,3-tricarboxylate + H2O (R04425, EC 4.2.1.99). Catalysed by aconitate hydratase A / 2-methylisocitrate dehydratase: acnA.
Pyruvate <=> Phosphoenolpyruvate. ATP + Pyruvate <=> ADP + Phosphoenolpyruvate (R00200, EC 2.7.1.40). Catalysed by pyruvate kinase: pyk (A6J79_07360).
Pyruvate <=> Acetyl-CoA. Pyruvate + CoA + NAD+ <=> Acetyl-CoA + CO2 + NADH + H+ (R00209, EC 1.2.1.104). Catalysed by pyruvate dehydrogenase E1 component subunit alpha: A6J79_07995; pyruvate dehydrogenase E1 component subunit beta: A6J79_08000; dihydrolipoyl dehydrogenase: lpdA (A6J79_06365), lpdA (A6J79_08010); pyruvate dehydrogenase E2 component (dihydrolipoyllysine-residue acetyltransferase): A6J79_06380, A6J79_08005.
Pyruvate <=> Acetyl-CoA. Acetyl-CoA + Formate <=> CoA + Pyruvate (R00212, EC 2.3.1.54). Catalysed by formate C-acetyltransferase: pflB (A6J79_01085).
2-Oxoglutarate <=> Succinyl-CoA. 2-Oxoglutarate + CoA + NAD+ <=> Succinyl-CoA + CO2 + NADH + H+ (R08549, EC 1.2.1.105). Catalysed by dihydrolipoyl dehydrogenase: lpdA.
3-Phospho-D-glycerate <=> 3-Phosphonooxypyruvate. 3-Phospho-D-glycerate + NAD+ <=> 3-Phosphonooxypyruvate + NADH + H+ (R01513, EC 1.1.1.95). Catalysed by D-3-phosphoglycerate dehydrogenase / 2-oxoglutarate reductase: A6J79_00115.
D-Glyceraldehyde 3-phosphate <=> 3-Phospho-D-glycerate. D-Glyceraldehyde 3-phosphate + NADP+ + H2O <=> 3-Phospho-D-glycerate + NADPH + H+ (R01058, EC 1.2.1.9). Catalysed by glyceraldehyde-3-phosphate dehydrogenase (NADP+): A6J79_06900.
D-Ribose 5-phosphate <=> 5-Phospho-alpha-D-ribose 1-diphosphate. ATP + D-Ribose 5-phosphate <=> AMP + 5-Phospho-alpha-D-ribose 1-diphosphate (R01049, EC 2.7.6.1). Catalysed by ribose-phosphate pyrophosphokinase: A6J79_03100, A6J79_10105.
L-Serine <=> O-Acetyl-L-serine. L-Serine + Acetyl-CoA <=> O-Acetyl-L-serine + CoA (R00586, EC 2.3.1.30). Catalysed by serine O-acetyltransferase: cysE (A6J79_03445).
Hydrogen sulfide + O-Acetyl-L-serine <=> Acetate + L-Cysteine. O-Acetyl-L-serine + Hydrogen sulfide <=> L-Cysteine + Acetate (R00897, EC 2.5.1.47). Catalysed by cysteine synthase: cysK (A6J79_04705).
L-Serine <=> 5,10-Methylenetetrahydromethanopterin. L-Serine + 5,6,7,8-Tetrahydromethanopterin <=> 5,10-Methylenetetrahydromethanopterin + Glycine + H2O (R09099, EC 2.1.2.1). Catalysed by glycine hydroxymethyltransferase: glyA.
2-Phospho-D-glycerate <=> 3-Phospho-D-glycerate (R01518, EC 5.4.2.11). Catalysed by 2,3-bisphosphoglycerate-dependent phosphoglycerate mutase: A6J79_07305; 2,3-bisphosphoglycerate-dependent phosphoglycerate mutase: A6J79_07920.
alpha-D-Glucose 6-phosphate <=> beta-D-Fructose 6-phosphate (R02740, EC 5.3.1.9). Catalysed by glucose-6-phosphate isomerase: A6J79_03925.
2,3-Dihydroxytoluene <=> 2-Hydroxy-6-keto-2,4-heptadienoate. 2,3-Dihydroxytoluene + Oxygen <=> 2-Hydroxy-6-keto-2,4-heptadienoate (R04089, EC 1.13.11.2). Catalysed by catechol 2,3-dioxygenase: A6J79_09520.
L-Aspartate 4-semialdehyde <=> (2S,4S)-4-Hydroxy-2,3,4,5-tetrahydrodipicolinate. L-Aspartate 4-semialdehyde + Pyruvate <=> (2S,4S)-4-Hydroxy-2,3,4,5-tetrahydrodipicolinate + H2O (R10147, EC 4.3.3.7). Catalysed by 4-hydroxy-tetrahydrodipicolinate synthase: A6J79_09160.
Urea <=> HCO3- + Ammonia. Urea + 2 H2O <=> HCO3- + 2 Ammonia (R13420, EC 3.5.1.5). Catalysed by urease subunit alpha: ureC (A6J79_04350); urease subunit beta: A6J79_04345; urease subunit gamma: A6J79_04340.
Ammonia <=> L-Glutamine. ATP + L-Glutamate + Ammonia <=> ADP + Orthophosphate + L-Glutamine (R00253, EC 6.3.1.2). Catalysed by glutamine synthetase: glnA (A6J79_01720).
Acrylic acid <=> Acrylamide. Acrylic acid + Ammonia <=> Acrylamide + H2O (R05551, EC 3.5.1.4). Catalysed by amidase: A6J79_08240.
3'-Phosphoadenylyl sulfate <=> Adenylyl sulfate. 3'-Phosphoadenylyl sulfate + H2O <=> Adenylyl sulfate + Orthophosphate (R00508, EC 3.1.3.7). Catalysed by bifunctional oligoribonuclease and PAP phosphatase NrnA: A6J79_09030.
O-Succinyl-L-homoserine + Hydrogen sulfide <=> L-Homocysteine + Succinate (R01288, EC 2.5.1.48). Catalysed by cystathionine gamma-synthase: A6J79_04635.
D-Glucose 1-phosphate <=> UDP-glucose. UTP + D-Glucose 1-phosphate <=> Diphosphate + UDP-glucose (R00289, EC 2.7.7.9). Catalysed by UTP--glucose-1-phosphate uridylyltransferase: galU (A6J79_02075).
O-Phospho-L-serine <=> L-Serine. O-Phospho-L-serine + H2O <=> L-Serine + Orthophosphate (R00582, EC 3.1.3.3). Catalysed by phosphoserine phosphatase: serB (A6J79_00070).
Ethanol <=> Acetaldehyde. Ethanol + NAD+ <=> Acetaldehyde + NADH + H+ (R00754, EC 1.1.1.1). Catalysed by acetaldehyde dehydrogenase / alcohol dehydrogenase: A6J79_02320; alcohol dehydrogenase, propanol-preferring: A6J79_08630.
D-Fructose 1-phosphate <=> Glycerone phosphate. D-Fructose 1-phosphate <=> Glycerone phosphate + D-Glyceraldehyde (R02568, EC 4.1.2.13). Catalysed by fructose-bisphosphate aldolase, class II: fba.
beta-D-Glucose <=> beta-D-Glucose 6-phosphate. ATP + beta-D-Glucose <=> ADP + beta-D-Glucose 6-phosphate (R01600, EC 2.7.1.2). Catalysed by glucokinase: A6J79_06785.
alpha-D-Glucose <=> alpha-D-Glucose 6-phosphate. ATP + alpha-D-Glucose <=> ADP + alpha-D-Glucose 6-phosphate (R01786, EC 2.7.1.2). Catalysed by glucokinase: A6J79_06785.
D-Glucose 1-phosphate <=> alpha-D-Glucose 6-phosphate (R00959, EC 5.4.2.2). Catalysed by phosphoglucomutase: A6J79_08875.
Butanal <=> Butanoyl-CoA. Butanal + CoA + NAD+ <=> Butanoyl-CoA + NADH + H+ (R01172, EC 1.2.1.10). Catalysed by acetaldehyde dehydrogenase / alcohol dehydrogenase: A6J79_02320.
Benzoyl phosphate <=> Benzoate. Benzoyl phosphate + H2O <=> Benzoate + Orthophosphate (R01421, EC 3.6.1.7). Catalysed by acylphosphatase: A6J79_04205.
L-Homoserine <=> O-Phospho-L-homoserine. ATP + L-Homoserine <=> ADP + O-Phospho-L-homoserine (R01771, EC 2.7.1.39). Catalysed by homoserine kinase: A6J79_05240.
O-Phospho-L-homoserine <=> L-Threonine. O-Phospho-L-homoserine + H2O <=> L-Threonine + Orthophosphate (R01466, EC 4.2.3.1). Catalysed by threonine synthase: A6J79_02305.
L-Homoserine <=> L-Aspartate 4-semialdehyde. L-Homoserine + NAD+ <=> L-Aspartate 4-semialdehyde + NADH + H+ (R01773, EC 1.1.1.3). Catalysed by homoserine dehydrogenase: A6J79_05235.
L-Homoserine <=> L-Aspartate 4-semialdehyde. L-Homoserine + NADP+ <=> L-Aspartate 4-semialdehyde + NADPH + H+ (R01775, EC 1.1.1.3). Catalysed by homoserine dehydrogenase: A6J79_05235.
L-Homoserine <=> O-Succinyl-L-homoserine. Succinyl-CoA + L-Homoserine <=> CoA + O-Succinyl-L-homoserine (R01777, EC 2.3.1.46). Catalysed by homoserine O-succinyltransferase/O-acetyltransferase: A6J79_07220.
(S)-Lactate <=> Pyruvate. (S)-Lactate + NAD+ <=> Pyruvate + NADH + H+ (R00703, EC 1.1.1.27). Catalysed by L-lactate dehydrogenase: A6J79_06200, A6J79_09070.
N-Succinyl-LL-2,6-diaminoheptanedioate <=> LL-2,6-Diaminoheptanedioate. N-Succinyl-LL-2,6-diaminoheptanedioate + H2O <=> Succinate + LL-2,6-Diaminoheptanedioate (R02734, EC 3.5.1.18). Catalysed by succinyl-diaminopimelate desuccinylase: A6J79_04400.
meso-2,6-Diaminoheptanedioate <=> L-Lysine. meso-2,6-Diaminoheptanedioate <=> L-Lysine + CO2 (R00451, EC 4.1.1.20). Catalysed by diaminopimelate decarboxylase: A6J79_04230.
D-Fructose <=> D-Fructose 1-phosphate. Protein N(pi)-phospho-L-histidine + D-Fructose <=> Protein histidine + D-Fructose 1-phosphate (R03232, EC 2.7.1.202). Catalysed by fructose PTS system EIIBC or EIIC component: A6J79_04905.
O-Phospho-L-serine <=> 3-Phosphonooxypyruvate. O-Phospho-L-serine + 2-Oxoglutarate <=> 3-Phosphonooxypyruvate + L-Glutamate (R04173, EC 2.6.1.52). Catalysed by phosphoserine aminotransferase: A6J79_00125.
2,3,4,5-Tetrahydrodipicolinate <=> (2S,4S)-4-Hydroxy-2,3,4,5-tetrahydrodipicolinate. 2,3,4,5-Tetrahydrodipicolinate + NAD+ + H2O <=> (2S,4S)-4-Hydroxy-2,3,4,5-tetrahydrodipicolinate + NADH + H+ (R04198, EC 1.17.1.8). Catalysed by 4-hydroxy-tetrahydrodipicolinate reductase: A6J79_04975.
2,3,4,5-Tetrahydrodipicolinate <=> (2S,4S)-4-Hydroxy-2,3,4,5-tetrahydrodipicolinate. 2,3,4,5-Tetrahydrodipicolinate + NADP+ + H2O <=> (2S,4S)-4-Hydroxy-2,3,4,5-tetrahydrodipicolinate + NADPH + H+ (R04199, EC 1.17.1.8). Catalysed by 4-hydroxy-tetrahydrodipicolinate reductase: A6J79_04975.
2,3,4,5-Tetrahydrodipicolinate <=> N-Succinyl-2-L-amino-6-oxoheptanedioate. Succinyl-CoA + 2,3,4,5-Tetrahydrodipicolinate + H2O <=> CoA + N-Succinyl-2-L-amino-6-oxoheptanedioate (R04365, EC 2.3.1.117). Catalysed by 2,3,4,5-tetrahydropyridine-2,6-dicarboxylate N-succinyltransferase: dapD (A6J79_02095).
N-Succinyl-LL-2,6-diaminoheptanedioate <=> N-Succinyl-2-L-amino-6-oxoheptanedioate. N-Succinyl-LL-2,6-diaminoheptanedioate + 2-Oxoglutarate <=> N-Succinyl-2-L-amino-6-oxoheptanedioate + L-Glutamate (R04475, EC 2.6.1.17). Catalysed by acetylornithine/N-succinyldiaminopimelate aminotransferase: A6J79_05225.
3-Sulfocatechol <=> 2-Hydroxymuconate. 3-Sulfocatechol + Oxygen + H2O <=> 2-Hydroxymuconate + Sulfite (R07795, EC 1.13.11.2). Catalysed by catechol 2,3-dioxygenase: A6J79_09520.
trans-3-Chloro-2-propene-1-ol <=> trans-3-Chloroallyl aldehyde. trans-3-Chloro-2-propene-1-ol + NAD+ <=> trans-3-Chloroallyl aldehyde + NADH + H+ (R05233, EC 1.1.1.1). Catalysed by acetaldehyde dehydrogenase / alcohol dehydrogenase: A6J79_02320; alcohol dehydrogenase, propanol-preferring: A6J79_08630.
cis-3-Chloro-2-propene-1-ol <=> cis-3-Chloroallyl aldehyde. cis-3-Chloro-2-propene-1-ol + NAD+ <=> cis-3-Chloroallyl aldehyde + NADH + H+ (R05234, EC 1.1.1.1). Catalysed by acetaldehyde dehydrogenase / alcohol dehydrogenase: A6J79_02320; alcohol dehydrogenase, propanol-preferring: A6J79_08630.
3-Vinylcatechol <=> 2-Hydroxy-6-oxoocta-2,4,7-trienoate. 3-Vinylcatechol + Oxygen <=> 2-Hydroxy-6-oxoocta-2,4,7-trienoate (R05404, EC 1.13.11.2). Catalysed by catechol 2,3-dioxygenase: A6J79_09520.
4-Chlorocatechol <=> 5-Chloro-2-hydroxymuconic semialdehyde. 4-Chlorocatechol + Oxygen <=> 5-Chloro-2-hydroxymuconic semialdehyde (R05406, EC 1.13.11.2). Catalysed by catechol 2,3-dioxygenase: A6J79_09520.
1-Hydroxymethylnaphthalene <=> 1-Naphthaldehyde. 1-Hydroxymethylnaphthalene + NAD+ <=> 1-Naphthaldehyde + NADH + H+ (R06917, EC 1.1.1.1). Catalysed by acetaldehyde dehydrogenase / alcohol dehydrogenase: A6J79_02320; alcohol dehydrogenase, propanol-preferring: A6J79_08630.
(2-Naphthyl)methanol <=> 2-Naphthaldehyde. (2-Naphthyl)methanol + NAD+ <=> 2-Naphthaldehyde + NADH + H+ (R06927, EC 1.1.1.1). Catalysed by acetaldehyde dehydrogenase / alcohol dehydrogenase: A6J79_02320; alcohol dehydrogenase, propanol-preferring: A6J79_08630.
2-Phenylacetamide <=> Phenylacetic acid. 2-Phenylacetamide + H2O <=> Phenylacetic acid + Ammonia (R02540, EC 3.5.1.4). Catalysed by amidase: A6J79_08240.
Benzamide <=> Benzoate. Benzamide + H2O <=> Benzoate + Ammonia (R05590, EC 3.5.1.4). Catalysed by amidase: A6J79_08240.
scyllo-Inositol <=> 2,4,6/3,5-Pentahydroxycyclohexanone. scyllo-Inositol + NADP+ <=> 2,4,6/3,5-Pentahydroxycyclohexanone + NADPH + H+ (R09954, EC 1.1.1.-). Catalysed by scyllo-inositol 2-dehydrogenase (NADP+): A6J79_05980.

Name of this pathway: Microbial metabolism in diverse environments - Streptococcus equinus
KEGG pathway seqi01120
Class: Pathway map

Modules complete in this genome:
Phosphate acetyltransferase-acetate kinase pathway, acetyl-CoA => acetate (M00579)
